One subsystem of azospira_genomic (mishakula-group/community_sampling), a genome-scale metabolic model of an organism or community that the file does not name: 7 reactions and 4 genes.
The model file names no subsystems; reactions are grouped by the subsystem or pathway that their identifiers have in BiGG, VMH, KEGG or MetaCyc, so a group may be only a fragment of its pathway.

1. N6-(1,2-dicarboxyethyl)AMP AMP-lyase (fumarate-forming), EC 4.3.2.2
   Adenylosuccinate0 [oryzae_c] + 0.01 oryzae_ADSL1r_oryzae_c upper bound [fraction_reaction] ⇌ AMP0 [oryzae_c] + Fumarate0 [oryzae_c] + 0.01 oryzae_ADSL1r_oryzae_c lower bound [fraction_reaction]
   Genes: oryzae_NC_016616_1_3571047_3569683

2. 1-(5'-Phosphoribosyl)-5-amino-4-(N-succinocarboxamide)-imidazole AMP-lyase, EC 4.3.2.2
   SAICAR0 [oryzae_c] + 0.01 oryzae_rxn03136_oryzae_c0_oryzae_c upper bound [fraction_reaction] ⇌ H+0 [oryzae_c] + Fumarate0 [oryzae_c] + AICAR0 [oryzae_c] + 0.01 oryzae_rxn03136_oryzae_c0_oryzae_c lower bound [fraction_reaction]
   Genes: oryzae_NC_016616_1_3571047_3569683

3. 10-Formyltetrahydrofolate:5'-phosphoribosyl-5-amino-4-imidazolecarboxamide formyltransferase, EC 2.1.2.3
   10-Formyltetrahydrofolate0 [oryzae_c] + AICAR0 [oryzae_c] + 0.01 oryzae_AICART_oryzae_c upper bound [fraction_reaction] ⇌ Tetrahydrofolate0 [oryzae_c] + FAICAR0 [oryzae_c] + 0.01 oryzae_AICART_oryzae_c lower bound [fraction_reaction]
   Genes: oryzae_NC_016616_1_1675193_1676749

4. IMP 1,2-hydrolase (decyclizing), EC 3.5.4.10
   H2O0 [oryzae_c] + IMP0 [oryzae_c] + 0.01 oryzae_ICH_oryzae_c upper bound [fraction_reaction] ⇌ FAICAR0 [oryzae_c] + 0.01 oryzae_ICH_oryzae_c lower bound [fraction_reaction]
   Genes: oryzae_NC_016616_1_1675193_1676749

5. NCAIR synthetase and NCAIR mutase, EC 6.3.4.18
   ATP0 [oryzae_c] + H2CO30 [oryzae_c] + AIR0 [oryzae_c] + 0.01 oryzae_rxn05229_oryzae_c0_oryzae_c upper bound [fraction_reaction] → Phosphate0 [oryzae_c] + H+0 [oryzae_c] + ADP0 [oryzae_c] + 5'-Phosphoribosyl-4arboxy-5-aminoimidazole0 [oryzae_c]
   Genes: NC_016616_1_91079_90006

6. 1-(5-Phosphoribosyl)-5-amino-4-carboxyimidazole:L-aspartate ligase (ADP-forming), EC 6.3.2.6
   ATP0 [oryzae_c] + L-Aspartate0 [oryzae_c] + 5'-Phosphoribosyl-4arboxy-5-aminoimidazole0 [oryzae_c] + 0.01 oryzae_rxn03147_oryzae_c0_oryzae_c upper bound [fraction_reaction] → Phosphate0 [oryzae_c] + H+0 [oryzae_c] + ADP0 [oryzae_c] + SAICAR0 [oryzae_c]
   Genes: NC_016616_1_45622_44687

7. phosphoribosylaminoimidazole carboxylase (ATP-dependent), EC 6.3.4.18
   H2O0 [oryzae_c] + CO20 [oryzae_c] + ATP0 [oryzae_c] + AIR0 [oryzae_c] + 0.01 oryzae_rxn10053_oryzae_c0_oryzae_c upper bound [fraction_reaction] → Phosphate0 [oryzae_c] + 2 H+0 [oryzae_c] + ADP0 [oryzae_c] + 5'-Phosphoribosyl-4arboxy-5-aminoimidazole0 [oryzae_c]
   Genes: NC_016616_1_91079_90006

Subsystem: inosine-5'-phosphate biosynthesis I